A KEGG organism pathway
Organism: Staphylococcus aureus subsp. aureus SA957 (CA-MRSA) (Prokaryotes > Bacteria > Bacilli > Staphylococcus)
Genes are placed on KEGG's reference pathway by orthology. The organism may not use every step.

## Reactions
L-Tyrosine <=> 3-(4-Hydroxyphenyl)pyruvate. L-Tyrosine + 2-Oxoglutarate <=> 3-(4-Hydroxyphenyl)pyruvate + L-Glutamate (R00734, EC 2.6.1.9). Catalysed by histidinol-phosphate aminotransferase: SA957_0679, hisC (SA957_2519).
3,4-Dihydroxy-L-phenylalanine => Dopamine. 3,4-Dihydroxy-L-phenylalanine <=> Dopamine + CO2 (R02080, EC 4.1.1.28). Catalysed by aromatic-L-amino-acid/L-tryptophan decarboxylase: SA957_0062.
L-Tyrosine => Tyramine. L-Tyrosine <=> Tyramine + CO2 (R00736, EC 4.1.1.28). Catalysed by aromatic-L-amino-acid/L-tryptophan decarboxylase: SA957_0062.
3,4-Dihydroxyphenylethyleneglycol <=> 3,4-Dihydroxymandelaldehyde. 3,4-Dihydroxyphenylethyleneglycol + NAD+ <=> 3,4-Dihydroxymandelaldehyde + NADH + H+ (R04880, EC 1.1.1.1). Catalysed by acetaldehyde dehydrogenase / alcohol dehydrogenase: adhE (SA957_0130); alcohol dehydrogenase, propanol-preferring: adhA (SA957_0563).

Name of this pathway: Tyrosine metabolism - Staphylococcus aureus subsp. aureus SA957 (CA-MRSA)
KEGG pathway sauu00350
Class: Metabolism > Amino acid metabolism
